Flavobacterium_johnsonia_johnsoniae_UW101_SEED_model (yw595/SEED): Sialic Acid Metabolism
Organism: Flavobacterium johnsoniae UW101
5 reactions and 6 genes.

1. UDP-N-acetyl-D-glucosamine 2-epimerase, EC 5.1.3.14
   UDP-N-acetylglucosamine <=> UDP-N-acetyl-D-mannosamine  (cytosol)
   Genes: (peg.1034) or (peg.302)

2. N-Acyl-D-glucosamine 2-epimerase, EC 5.1.3.8
   N-Acetyl-D-glucosamine <=> N-Acetyl-D-mannosamine  (cytosol)
   Genes: peg.4917

3. N-Acetylneuraminate pyruvate-lyase (pyruvate-phosphorylating), EC 2.5.1.56
   H2O + Phosphoenolpyruvate + N-Acetyl-D-mannosamine => Phosphate + H+ + Neu5Ac  (cytosol)
   Genes: peg.303

4. CTP:N-acylneuraminate cytidylyltransferase, EC 2.7.7.43
   CTP + Neu5Ac => PPi + CMP-N-acetylneuraminate  (cytosol)
   Genes: peg.305

5. D-Glucosamine 1-phosphate 1,6-phosphomutase, EC 5.4.2.2
   D-Glucosamine1-phosphate <=> D-Glucosamine phosphate  (cytosol)
   Genes: peg.4465